Glycosphingolipid biosynthesis - ganglio series in Shewanella pealeana (strain ATCC 700345 / ANG-SQ1)
Subsystem of Path2Models BMID000000141049, a genome-scale metabolic model of Shewanella pealeana (strain ATCC 700345 / ANG-SQ1). It holds 2 reactions and 1 gene.
The model assigns no subsystems; reactions are grouped by the KEGG pathway of their KEGG reaction, so a group may be only a fragment of its pathway. Arrows are two-way because the pipeline did not curate directions.

1. (N-Acetylneuraminyl)-galactosylglucosylceramide N-acetylgalactosaminyltransferase, EC 2.4.1.165, 2.4.1.92
   H(+) + UDP + beta-D-GalNAc-(1->4)-[alpha-Neu5Ac-(2->3)]-beta-D-Gal-(1->4)-beta-D-Glc-(1<->1')-Cer ⇌ UDP-N-acetyl-alpha-D-galactosamine + alpha-N-acetylneuraminyl-(2->3)-alpha-D-galactosyl-(1->4)-beta-D-glucosyl-(1<->1)-ceramide  (intracellular)
   Genes: Spea_1100

2. N-Acetyl-D-galactosaminyl-(N-acetylneuraminyl)-D-galactosyl-D- glucosylceramide N-acetylhexosaminohydrolase, EC 3.2.1.52
   H2O + beta-D-GalNAc-(1->4)-[alpha-Neu5Ac-(2->3)]-beta-D-Gal-(1->4)-beta-D-Glc-(1<->1')-Cer ⇌ N-acetyl-D-galactosamine + alpha-N-acetylneuraminyl-(2->3)-alpha-D-galactosyl-(1->4)-beta-D-glucosyl-(1<->1)-ceramide  (intracellular)
   Genes: Spea_1100